Organism: Bos taurus
Category: Metabolic

Description
A triglyceride (TG, triacylglycerol, TAG, or triacylglyceride) is an ester derived from glycerol and three fatty acids. Triglycerides are the main constituents of body fat in humans and other animals, as well as vegetable fat. They are also present in the blood to enable the bidirectional transference of adipose fat and blood glucose from the liver, and are a major component of human skin oils (Wikipedia). De novo biosynthesis of triglycerides is also known as the phosphatidic acid pathway, and it is mainly associated with the liver and adipose tissue. All membrane-localized enzymes are coloured dark green in the image. First, dihydroxyacetone phosphate (or glycerone phosphate) from glycolysis is used by the cytosolic enzyme glycerol-3-phosphate dehydrogenase [NAD(+)] to synthesize sn-glycerol 3-phosphate. Second, the mitochondrial outer membrane enzyme glycerol-3-phosphate acyltransferase esterifies an acyl-group to the sn-1 position of sn-glycerol 3-phosphate to form 1-acyl-sn-glycerol 3-phosphate (lysophosphatidic acid or LPA). The next three steps are localized to the endoplasmic reticulum membrane. The enzyme 1-acyl-sn-glycerol-3-phosphate acyltransferase converts LPA into phosphatidic acid (1,2-diacyl-sn-glycerol 3-phosphate) by esterifying an acyl-group to the sn-2 position of the glycerol backbone. Next, magnesium-dependent phosphatidate phosphatase catalyzes the conversion of phosphatidic acid into diacylglycerol. Last, the enzyme diacylglycerol O-acyltransferase synthesizes triacylglycerol from diacylglycerol and a fatty acyl-CoA.

Steps
1. NADH + Dihydroxyacetone phosphate + Hydrogen Ion => NAD + Glycerol 3-phosphate; catalyst: Glycerol-3-phosphate dehydrogenase [NAD(+)], cytoplasmic (GPD1)
2. Palmityl-CoA + Glycerol 3-phosphate => Coenzyme A + LPA(16:0/0:0); catalyst: Dihydroxyacetone phosphate acyltransferase (GNPAT)
3. Transport: LPA(16:0/0:0) [Mitochondrial Outer Membrane] => LPA(16:0/0:0) [Endoplasmic Reticulum Membrane]
4. Stearoyl-CoA + LPA(16:0/0:0) => Coenzyme A + PA(16:0/18:0); catalyst: 1-acyl-sn-glycerol-3-phosphate acyltransferase alpha (AGPAT1)
5. Water + PA(16:0/18:0) => DG(16:0/18:0/0:0) + Phosphate; catalyst: Lipin 1 (LPIN1)
6. Docosahexaenoyl-CoA + DG(16:0/18:0/0:0) => Coenzyme A + TG(16:0/18:0/22:6(4Z,7Z,10Z,13Z,16Z,19Z)); catalyst: Diacylglycerol O-acyltransferase 1 (DGAT1)

Linked pathways
Glycolysis via Dihydroxyacetone phosphate

Proteins
Glycerol-3-phosphate dehydrogenase [NAD(+)], cytoplasmic (GPD1, Q5EA88); Dihydroxyacetone phosphate acyltransferase (GNPAT, A4IF87); Lipin 1 (LPIN1, E1BPE8); Diacylglycerol O-acyltransferase 1 (DGAT1, Q8MK44); 1-acyl-sn-glycerol-3-phosphate acyltransferase alpha (AGPAT1, Q95JH2)

Metabolites
Coenzyme A; DG(16:0/18:0/0:0); Dihydroxyacetone phosphate; Docosahexaenoyl-CoA; Glycerol 3-phosphate; Hydrogen Ion; LPA(16:0/0:0); NAD; NADH; PA(16:0/18:0); Palmityl-CoA; Phosphate; Stearoyl-CoA; TG(16:0/18:0/22:6(4Z,7Z,10Z,13Z,16Z,19Z)); Water

Pathway: De Novo Triacylglycerol Biosynthesis TG(16:0/18:0/22:6(4Z,7Z,10Z,13Z,16Z,19Z)) (SMP0073943, PW074959)